Organism: Bos taurus
Category: Metabolic

## Description
A triglyceride (TG, triacylglycerol, TAG, or triacylglyceride) is an ester derived from glycerol and three fatty acids. Triglycerides are the main constituents of body fat in humans and other animals, as well as vegetable fat. They are also present in the blood to enable the bidirectional transference of adipose fat and blood glucose from the liver, and are a major component of human skin oils (Wikipedia). De novo biosynthesis of triglycerides is also known as the phosphatidic acid pathway, and it is mainly associated with the liver and adipose tissue. All membrane-localized enzymes are coloured dark green in the image. First, dihydroxyacetone phosphate (or glycerone phosphate) from glycolysis is used by the cytosolic enzyme glycerol-3-phosphate dehydrogenase [NAD(+)] to synthesize sn-glycerol 3-phosphate. Second, the mitochondrial outer membrane enzyme glycerol-3-phosphate acyltransferase esterifies an acyl-group to the sn-1 position of sn-glycerol 3-phosphate to form 1-acyl-sn-glycerol 3-phosphate (lysophosphatidic acid or LPA). The next three steps are localized to the endoplasmic reticulum membrane. The enzyme 1-acyl-sn-glycerol-3-phosphate acyltransferase converts LPA into phosphatidic acid (1,2-diacyl-sn-glycerol 3-phosphate) by esterifying an acyl-group to the sn-2 position of the glycerol backbone. Next, magnesium-dependent phosphatidate phosphatase catalyzes the conversion of phosphatidic acid into diacylglycerol. Last, the enzyme diacylglycerol O-acyltransferase synthesizes triacylglycerol from diacylglycerol and a fatty acyl-CoA.

## Reactions and transport
1. NADH + Dihydroxyacetone phosphate + Hydrogen Ion => NAD + Glycerol 3-phosphate; catalysed by Glycerol-3-phosphate dehydrogenase [NAD(+)], cytoplasmic (GPD1)
2. Myristoleoyl-CoA + Glycerol 3-phosphate => Coenzyme A + LPA(14:1(9Z)/0:0); catalysed by Dihydroxyacetone phosphate acyltransferase (GNPAT)
3. Transport: LPA(14:1(9Z)/0:0) [Mitochondrial Outer Membrane] => LPA(14:1(9Z)/0:0) [Endoplasmic Reticulum Membrane]
4. Stearoyl-CoA + LPA(14:1(9Z)/0:0) => Coenzyme A + PA(14:1(9Z)/18:0); catalysed by 1-acyl-sn-glycerol-3-phosphate acyltransferase alpha (AGPAT1)
5. Water + PA(14:1(9Z)/18:0) => DG(14:1(9Z)/18:0/0:0) + Phosphate; catalysed by Lipin 1 (LPIN1)
6. DG(14:1(9Z)/18:0/0:0) + Docosanoyl-CoA => Coenzyme A + TG(14:1(9Z)/18:0/22:0); catalysed by Diacylglycerol O-acyltransferase 1 (DGAT1)

## Linked pathways
Glycolysis via Dihydroxyacetone phosphate

## Proteins
Glycerol-3-phosphate dehydrogenase [NAD(+)], cytoplasmic (GPD1, Q5EA88); Dihydroxyacetone phosphate acyltransferase (GNPAT, A4IF87); Lipin 1 (LPIN1, E1BPE8); Diacylglycerol O-acyltransferase 1 (DGAT1, Q8MK44); 1-acyl-sn-glycerol-3-phosphate acyltransferase alpha (AGPAT1, Q95JH2)

## Metabolites
Coenzyme A; DG(14:1(9Z)/18:0/0:0); Dihydroxyacetone phosphate; Docosanoyl-CoA; Glycerol 3-phosphate; Hydrogen Ion; LPA(14:1(9Z)/0:0); Myristoleoyl-CoA; NAD; NADH; PA(14:1(9Z)/18:0); Phosphate; Stearoyl-CoA; TG(14:1(9Z)/18:0/22:0); Water

## References
PMID 8944226

Pathway: De Novo Triacylglycerol Biosynthesis TG(14:1(9Z)/18:0/22:0) (SMP0073208, PW074224)